blankName (saracardoso/Metabolic_Models): Xenobiotics metabolism
Organism: Homo sapiens
122 reactions and 98 genes.

reaction | equation | compartment | EC | gene rule | PMID
MAR06992 | benzo[a]pyrene + H+ + NADPH + O2 → benzo[a]pyrene-9,10-oxide + H2O + NADP+ | cytosol | 1.14.14.1 | CYP3A43 or CYP3A5 or CYP2C18 or CYP1B1 or CYP2C9 or CYP2C8 or CYP1A1 or CYP3A4 or CYP3A7 or CYP2C19 or CYP3A7-CYP3A51P | - Closed in the default model.
MAR06997 | benzo[a]pyrene-9,10-oxide → 9-hydroxybenzo[a]pyrene | cytosol | - | - | - Closed in the default model.
MAR07000 | 9-hydroxybenzo[a]pyrene + H+ + NADPH + O2 → 9-hydroxybenzo[a]pyrene-4,5-oxide + H2O + NADP+ | cytosol | 1.14.14.1 | CYP3A43 or CYP3A5 or CYP2C18 or CYP1B1 or CYP2C9 or CYP2C8 or CYP1A1 or CYP3A4 or CYP3A7 or CYP2C19 or CYP3A7-CYP3A51P | - Closed in the default model.
MAR06993 | benzo[a]pyrene + H+ + NADPH + O2 → benzo[a]pyrene-7,8-oxide + H2O + NADP+ | cytosol | 1.14.14.1 | CYP3A43 or CYP3A5 or CYP2C18 or CYP1B1 or CYP2C9 or CYP2C8 or CYP1A1 or CYP3A4 or CYP3A7 or CYP2C19 or CYP3A7-CYP3A51P | - Closed in the default model.
MAR06996 | benzo[a]pyrene-7,8-oxide + H2O → benzo[a]pyrene-7,8-diol | cytosol | 3.3.2.9 | EPHX1 | - Closed in the default model.
MAR06998 | benzo[a]pyrene-7,8-diol + GSH + H+ → 7,8-dihydro-7-hydroxy-8-S-glutathionyl-benzo[a]pyrene + H2O | cytosol | 2.5.1.18 | MGST1 or GSTO2 or GSTP1 or MGST2 or GSTT2 or GSTM1 or GSTM5 or GSTM3 or MGST3 or GSTO1 or GSTM4 or GSTA4 or GSTA3 or GSTA5 or GSTK1 or GSTM2 or GSTA1 or GSTA2 | - Closed in the default model.
MAR06999 | benzo[a]pyrene-7,8-diol + H+ + NADPH + O2 → benzo[a]pyrene-7,8-dihydrodiol-9,10-oxide + H2O + NADP+ | cytosol | 1.14.14.1 | CYP3A43 or CYP3A5 or CYP2C18 or CYP1B1 or CYP2C9 or CYP2C8 or CYP1A1 or CYP3A4 or CYP3A7 or CYP2C19 or CYP3A7-CYP3A51P | - Closed in the default model.
MAR06994 | benzo[a]pyrene + H+ + NADPH + O2 → benzo[a]pyrene-4,5-oxide + H2O + NADP+ | cytosol | 1.14.14.1 | CYP3A43 or CYP3A5 or CYP2C18 or CYP1B1 or CYP2C9 or CYP2C8 or CYP1A1 or CYP3A4 or CYP3A7 or CYP2C19 or CYP3A7-CYP3A51P | - Closed in the default model.
MAR06995 | 4,5-dihydro-4-hydroxy-5-S-glutathionyl-benzo[a]pyrene → benzo[a]pyrene-4,5-oxide + GSH + H+ | cytosol | 2.5.1.18 | MGST1 or GSTO2 or GSTP1 or MGST2 or GSTT2 or GSTM1 or GSTM5 or GSTM3 or MGST3 or GSTO1 or GSTM4 or GSTA4 or GSTA3 or GSTA5 or GSTK1 or GSTM2 or GSTA1 or GSTA2 | - Closed in the default model.
MAR07003 | (1R,2S)-naphthalene 1,2-oxide + GSH → (1R)-hydroxy-(2R)-glutathionyl-1,2-dihydronaphthalene + H+ | cytosol | 2.5.1.18 | MGST1 or GSTO2 or GSTP1 or MGST2 or GSTT2 or GSTM1 or GSTM5 or GSTM3 or MGST3 or GSTO1 or GSTM4 or GSTA4 or GSTA3 or GSTA5 or GSTK1 or GSTM2 or GSTA1 or GSTA2 | - Closed in the default model.
MAR07013 | (1S,2R)-naphthalene 1,2-oxide + GSH → (1S)-hydroxy-(2S)-glutathionyl-1,2-dihydronaphthalene + H+ | cytosol | 2.5.1.18 | MGST1 or GSTO2 or GSTP1 or MGST2 or GSTT2 or GSTM1 or GSTM5 or GSTM3 or MGST3 or GSTO1 or GSTM4 or GSTA4 or GSTA3 or GSTA5 or GSTK1 or GSTM2 or GSTA1 or GSTA2 | - Closed in the default model.
MAR07022 | aflatoxin B1-exo-8,9-epoxide + GSH + H+ → aflatoxin B1-exo-8,9-epoxide-GSH | cytosol | 2.5.1.18 | MGST1 or GSTO2 or GSTP1 or MGST2 or GSTT2 or GSTM1 or GSTM5 or GSTM3 or MGST3 or GSTO1 or GSTM4 or GSTA4 or GSTA3 or GSTA5 or GSTK1 or GSTM2 or GSTA1 or GSTA2 | - Closed in the default model.
MAR07029 | GSH + trichloroethene → hydrochloride + S-(1,2-dichlorovinyl)glutathione | cytosol | 2.5.1.18 | MGST1 or GSTO2 or GSTP1 or MGST2 or GSTT2 or GSTM1 or GSTM5 or GSTM3 or MGST3 or GSTO1 or GSTM4 or GSTA4 or GSTA3 or GSTA5 or GSTK1 or GSTM2 or GSTA1 or GSTA2 | - Closed in the default model.
MAR07041 | bromobenzene-3,4-oxide + GSH + H+ → 3,4-dihydro-3-hydroxy-4-S-glutathionyl bromobenzene | cytosol | 2.5.1.18 | MGST1 or GSTO2 or GSTP1 or MGST2 or GSTT2 or GSTM1 or GSTM5 or GSTM3 or MGST3 or GSTO1 or GSTM4 or GSTA4 or GSTA3 or GSTA5 or GSTK1 or GSTM2 or GSTA1 or GSTA2 | - Closed in the default model.
MAR07050 | bromobenzene-2,3-oxide + GSH + H+ → 2,3-dihydro-2-S-glutathionyl-3-hydroxy bromobenzene | cytosol | 2.5.1.18 | MGST1 or GSTO2 or GSTP1 or MGST2 or GSTT2 or GSTM1 or GSTM5 or GSTM3 or MGST3 or GSTO1 or GSTM4 or GSTA4 or GSTA3 or GSTA5 or GSTK1 or GSTM2 or GSTA1 or GSTA2 | - Closed in the default model.
MAR07079 | 1-nitronaphthalene-5,6-oxide + GSH + H+ → 1-nitro-5-hydroxy-6-glutathionyl-5,6-dihydronaphthalene | cytosol | 2.5.1.18 | MGST1 or GSTO2 or GSTP1 or MGST2 or GSTT2 or GSTM1 or GSTM5 or GSTM3 or MGST3 or GSTO1 or GSTM4 or GSTA4 or GSTA3 or GSTA5 or GSTK1 or GSTM2 or GSTA1 or GSTA2 | - Closed in the default model.
MAR07080 | 1-nitronaphthalene-5,6-oxide + GSH + H+ → 1-nitro-5-glutathionyl-6-hydroxy-5,6-dihydronaphthalene | cytosol | 2.5.1.18 | MGST1 or GSTO2 or GSTP1 or MGST2 or GSTT2 or GSTM1 or GSTM5 or GSTM3 or MGST3 or GSTO1 or GSTM4 or GSTA4 or GSTA3 or GSTA5 or GSTK1 or GSTM2 or GSTA1 or GSTA2 | - Closed in the default model.
MAR07083 | 1-nitronaphthalene-7,8-oxide + GSH + H+ → 1-nitro-7-hydroxy-8-glutathionyl-7,8-dihydronaphthalene | cytosol | 2.5.1.18 | MGST1 or GSTO2 or GSTP1 or MGST2 or GSTT2 or GSTM1 or GSTM5 or GSTM3 or MGST3 or GSTO1 or GSTM4 or GSTA4 or GSTA3 or GSTA5 or GSTK1 or GSTM2 or GSTA1 or GSTA2 | - Closed in the default model.
MAR07084 | 1-nitronaphthalene-7,8-oxide + GSH + H+ → 1-nitro-7-glutathionyl-8-hydroxy-7,8-dihydronaphthalene | cytosol | 2.5.1.18 | MGST1 or GSTO2 or GSTP1 or MGST2 or GSTT2 or GSTM1 or GSTM5 or GSTM3 or MGST3 or GSTO1 or GSTM4 or GSTA4 or GSTA3 or GSTA5 or GSTK1 or GSTM2 or GSTA1 or GSTA2 | - Closed in the default model.
MAR07089 | 2,2-dichloroacetaldehyde + GSH + H+ → S-(2,2-dichloro-1-hydroxy)ethyl glutathione | cytosol | 2.5.1.18 | MGST1 or GSTO2 or GSTP1 or MGST2 or GSTT2 or GSTM1 or GSTM5 or GSTM3 or MGST3 or GSTO1 or GSTM4 or GSTA4 or GSTA3 or GSTA5 or GSTK1 or GSTM2 or GSTA1 or GSTA2 | - Closed in the default model.
MAR07100 | 2-bromoacetaldehyde + GSH → 2 H+ + hydrobromic acid + S-(formylmethyl)glutathione | cytosol | 2.5.1.18 | MGST1 or GSTO2 or GSTP1 or MGST2 or GSTT2 or GSTM1 or GSTM5 or GSTM3 or MGST3 or GSTO1 or GSTM4 or GSTA4 or GSTA3 or GSTA5 or GSTK1 or GSTM2 or GSTA1 or GSTA2 | - Closed in the default model.
MAR07106 | 3 H+ + S-(formylmethyl)glutathione → S-(2-hydroxyethyl)glutathione | cytosol | - | - | - Closed in the default model.
MAR07103 | 1,2-dibromoethane + GSH → glutathione episulfonium ion + 2 H+ + 2 hydrobromic acid | cytosol | - | MGST1 or GSTO2 or GSTP1 or MGST2 or GSTT2 or GSTT2B or GSTM1 or GSTM5 or GSTM3 or MGST3 or GSTO1 or GSTM4 or GSTA4 or GSTA3 or GSTA5 or GSTK1 or GSTM2 or GSTA1 or GSTA2 | - Closed in the default model.
MAR07104 | glutathione episulfonium ion + H2O → S-(2-hydroxyethyl)glutathione | cytosol | - | - | - Closed in the default model.
MAR07001 | H+ + NADPH + naphthalene + O2 → (1R,2S)-naphthalene 1,2-oxide + H2O + NADP+ | cytosol | 1.14.14.1 | CYP3A43 or CYP3A5 or CYP2C18 or CYP1B1 or CYP2C9 or CYP2C8 or CYP1A1 or CYP3A4 or CYP3A7 or CYP2C19 or CYP3A7-CYP3A51P | - Closed in the default model.
MAR07004 | (1R,2S)-naphthalene 1,2-oxide + H2O → 1,2-dihydronaphthalene-1,2-diol | cytosol | 3.3.2.9 | EPHX1 | - Closed in the default model.
MAR07005 | 1,2-dihydronaphthalene-1,2-diol + NADP+ → H+ + NADPH + naphthalene-1,2-diol | cytosol | 1.3.1.20 | DHDH or AKR1C2 or AKR1C1 or AKR1C3 or AKR1C4 | - Closed in the default model.
MAR07006 | naphthalene-1,2-diol → 1,2-naphthoquinone + 2 H+ | cytosol | - | - | - Closed in the default model.
MAR07007 | 1,2-dihydronaphthalene-1,2-diol + H+ + NADPH + O2 → 1,2-dihydroxy-3,4-epoxy-1,2,3,4-tetrahydronaphthalene + H2O + NADP+ | cytosol | - | - | - Closed in the default model.
MAR07008 | (1R,2S)-naphthalene 1,2-oxide → 1-naphthol | cytosol | - | - | - Closed in the default model.
MAR07009 | 1-naphthol + H+ + NADPH + O2 → 1,4-dihydroxynaphthalene + H2O + NADP+ | cytosol | - | - | - Closed in the default model.
MAR07010 | 1,4-dihydroxynaphthalene → 1,4-naphthoquinone + 2 H+ | cytosol | - | - | - Closed in the default model.
MAR07011 | (1R,2S)-naphthalene 1,2-oxide → 2-naphthol | cytosol | - | - | - Closed in the default model.
MAR07012 | 2-naphthol + H+ + NADPH + O2 → H2O + NADP+ + naphthalene-1,2-diol | cytosol | - | - | - Closed in the default model.
MAR07002 | H+ + NADPH + naphthalene + O2 → (1S,2R)-naphthalene 1,2-oxide + H2O + NADP+ | cytosol | 1.14.14.1 | CYP3A43 or CYP3A5 or CYP2C18 or CYP1B1 or CYP2C9 or CYP2C8 or CYP1A1 or CYP3A4 or CYP3A7 or CYP2C19 or CYP3A7-CYP3A51P | - Closed in the default model.
MAR07014 | (1S,2R)-naphthalene 1,2-oxide + H2O → 1,2-dihydronaphthalene-1,2-diol | cytosol | 3.3.2.9 | EPHX1 | - Closed in the default model.
MAR07015 | (1S,2R)-naphthalene 1,2-oxide → 1-naphthol | cytosol | - | - | - Closed in the default model.
MAR07016 | (1S,2R)-naphthalene 1,2-oxide → 2-naphthol | cytosol | - | - | - Closed in the default model.
MAR07017 | aflatoxin B1 + H+ + NADPH + O2 → aflatoxin Q1 + H2O + NADP+ | cytosol | 1.14.14.1 | CYP3A43 or CYP3A5 or CYP2C18 or CYP1B1 or CYP2C9 or CYP2C8 or CYP1A1 or CYP3A4 or CYP3A7 or CYP2C19 | - Closed in the default model.
MAR07018 | aflatoxin B1 + H+ + NADPH + O2 → aflatoxin M1 + H2O + NADP+ | cytosol | 1.14.14.1 | CYP1A2 | - Closed in the default model.
MAR07019 | aflatoxin M1 + H+ + NADPH + O2 → aflatoxin M1-8,9-epoxide + H2O + NADP+ | cytosol | 1.14.14.1 | CYP3A43 or CYP3A5 or CYP2C18 or CYP1B1 or CYP2C9 or CYP2C8 or CYP1A1 or CYP3A4 or CYP3A7 or CYP2C19 | - Closed in the default model.
MAR07020 | aflatoxin B1 + H+ + NADPH + O2 → aflatoxin B1-endo-8,9-epoxide + H2O + NADP+ | cytosol | 1.14.14.1 | CYP1A2 | - Closed in the default model.
MAR07021 | aflatoxin B1 + H+ + NADPH + O2 → aflatoxin B1-exo-8,9-epoxide + H2O + NADP+ | cytosol | 1.14.14.1 | CYP3A43 or CYP3A5 or CYP2C18 or CYP1B1 or CYP2C9 or CYP2C8 or CYP1A1 or CYP3A4 or CYP3A7 or CYP2C19 or CYP3A7-CYP3A51P | - Closed in the default model.
MAR07023 | aflatoxin B1-exo-8,9-epoxide + H2O → aflatoxin B1 diol | cytosol | 3.3.2.9 | EPHX1 | - Closed in the default model.
MAR07024 | aflatoxin B1 diol → aflatoxin B1 dialdehyde + H+ | cytosol | - | - | - Closed in the default model.
MAR07025 | aflatoxin B1 dialdehyde + 2 H+ → 1,2,3,4-tetrahydro-alpha,7-dihydroxy-beta-(hydroxymethyl)-9-methoxy-3,4-dioxocyclopenta[c][1]benzopyran-6-propanal | cytosol | 1.1.1.11 | AKR7A2 or AKR7A3 | - Closed in the default model.
MAR07026 | 1,2,3,4-tetrahydro-alpha,7-dihydroxy-beta-(hydroxymethyl)-9-methoxy-3,4-dioxocyclopenta[c][1]benzopyran-6-propanal + 3 H+ → 6-[2,3-dihydroxy-1-(hydroxymethyl)propyl]-1,2-dihydro-7-hydroxy-9-methoxy-cyclopenta[c][1]benzopyran-3,4-dione | cytosol | 1.1.1.11 | AKR7A2 or AKR7A3 | - Closed in the default model.
MAR07027 | aflatoxin B1 dialdehyde + 2 H+ → alpha-(1,2-dihydroxyethyl)-1,2,3,4-tetrahydro-7-hydroxy-9-methoxy-3,4-dioxocyclopenta[c][1]benzopyran-6-acetaldehyde | cytosol | 1.1.1.11 | AKR7A2 or AKR7A3 | - Closed in the default model.
MAR07028 | alpha-(1,2-dihydroxyethyl)-1,2,3,4-tetrahydro-7-hydroxy-9-methoxy-3,4-dioxocyclopenta[c][1]benzopyran-6-acetaldehyde + 3 H+ → 6-[2,3-dihydroxy-1-(hydroxymethyl)propyl]-1,2-dihydro-7-hydroxy-9-methoxy-cyclopenta[c][1]benzopyran-3,4-dione | cytosol | 1.1.1.11 | AKR7A2 or AKR7A3 | - Closed in the default model.
MAR07030 | H+ + NADPH + O2 + trichloroethene → H2O + NADP+ + TAG epoxide | cytosol | 1.14.14.1 | CYP3A43 or CYP3A5 or CYP2C18 or CYP1B1 or CYP2C9 or CYP2C8 or CYP1A1 or CYP3A4 or CYP3A7 or CYP2C19 or CYP3A7-CYP3A51P | - Closed in the default model.
MAR07031 | TAG epoxide → dichloroacetyl chloride | cytosol | - | - | - Closed in the default model.
MAR07032 | dichloroacetyl chloride + 2 NADPH + O2 → chloride + dichloroacetate + H2O + 2 NADP+ | cytosol | - | - | - Closed in the default model.
MAR07033 | H+ + NADPH + O2 + trichloroethene → chloral + H2O + NADP+ | cytosol | 1.14.14.1 | CYP3A43 or CYP3A5 or CYP2C18 or CYP1B1 or CYP2C9 or CYP2C8 or CYP1A1 or CYP3A4 or CYP3A7 or CYP2C19 or CYP3A7-CYP3A51P | - Closed in the default model.
MAR07034 | chloral + H2O → chloral hydrate | cytosol | - | - | - Closed in the default model.
MAR07035 | chloral hydrate + NAD+ → 2 H+ + NADH + trichloroacetate | cytosol | 1.2.1.5 | ALDH3B1 or ALDH3A1 or ALDH3B2 or ALDH1A3 | - Closed in the default model.
MAR07037 | NADPH + trichloroacetate → chloride + dichloroacetate + NADP+ | cytosol | - | - | - Closed in the default model.
MAR07038 | chloral hydrate + H+ + NADH → H2O + NAD+ + trichloroethanol | cytosol | 1.1.1.1 | ADHFE1 or ADH6 or ADH1A or ADH7 or ADH1B or ADH5 or ADH4 or ADH1C | - Closed in the default model.
MAR07036 | H+ + 2 NADPH + 2 O2 + trichloroethanol → 3 H2O + 2 NADP+ + trichloroacetate | cytosol | 1.14.14.1 | CYP3A43 or CYP3A5 or CYP2C18 or CYP1B1 or CYP2C9 or CYP2C8 or CYP1A1 or CYP3A4 or CYP3A7 or CYP2C19 or CYP3A7-CYP3A51P | - Closed in the default model.
MAR07039 | trichloroethanol + UDP-glucuronate → H+ + trichloroethanol glucuronide + UDP | cytosol | 2.4.1.17 | UGT2B10 or UGT2A3 or UGT2B28 or UGT3A1 or UGT2B4 or UGT1A6 or UGT3A2 or UGT2B7 or UGT2A1 or UGT2B15 or UGT2B17 or UGT2B11 or UGT1A5 or UGT1A9 or UGT1A1 or UGT1A8 or UGT1A10 or UGT1A3 or UGT1A7 or UGT1A4 | - Closed in the default model.
MAR07040 | bromobenzene + H+ + NADPH + O2 → bromobenzene-3,4-oxide + H2O + NADP+ | cytosol | 1.14.14.1 | CYP3A43 or CYP3A5 or CYP2C18 or CYP1B1 or CYP2C9 or CYP2C8 or CYP1A1 or CYP3A4 or CYP3A7 or CYP2C19 or CYP3A7-CYP3A51P | - Closed in the default model.
MAR07042 | bromobenzene-3,4-oxide + H2O → bromobenzene-3,4-dihydrodiol | cytosol | 3.3.2.9 | EPHX1 | - Closed in the default model.
MAR07047 | bromobenzene-3,4-dihydrodiol → 4-bromocatechol + 2 H+ | cytosol | - | - | - Closed in the default model.
MAR07046 | 4-bromocatechol → 4-bromo-3,5-cyclohexadiene-1,2-dione + 2 H+ | cytosol | - | - | - Closed in the default model.
MAR07043 | bromobenzene-3,4-oxide → 4-bromophenol | cytosol | - | - | - Closed in the default model.
MAR07044 | 4-bromophenol + H+ + NADPH + O2 → 4-bromophenol-2,3-epoxide + H2O + NADP+ | cytosol | 1.14.14.1 | CYP2E1 | - Closed in the default model.
MAR07045 | 4-bromophenol-2,3-epoxide → 4-bromocatechol | cytosol | - | - | - Closed in the default model.
MAR07048 | bromobenzene + H+ + NADPH + O2 → bromobenzene-2,3-oxide + H2O + NADP+ | cytosol | 1.14.14.1 | CYP3A43 or CYP3A5 or CYP2C18 or CYP1B1 or CYP2C9 or CYP2C8 or CYP1A1 or CYP3A4 or CYP3A7 or CYP2C19 or CYP3A7-CYP3A51P | - Closed in the default model.
MAR07049 | 2-bromophenol → bromobenzene-2,3-oxide | cytosol | - | - | - Closed in the default model.
MAR07052 | 7,12-dimethylbenz[a]anthracene + H+ + NADPH + O2 → 1a,11b-dihydro-4,9-dimethylbenz[a]anthra[3,4-b]oxirene + H2O + NADP+ | cytosol | 1.14.14.1 | CYP1B1 | - Closed in the default model.
MAR07055 | 1a,11b-dihydro-4,9-dimethylbenz[a]anthra[3,4-b]oxirene + H2O → trans-3,4-dihydro-3,4-dihydroxy-7,12-dimethylbenz[a]anthracene | cytosol | 3.3.2.9 | EPHX1 | - Closed in the default model.
MAR07056 | H+ + NADPH + O2 + trans-3,4-dihydro-3,4-dihydroxy-7,12-dimethylbenz[a]anthracene → (1aalpha,2beta,3alpha,11calpha)-1a,2,3,11c-tetrahydro-6,11-dimethylbenzo[6,7]phenanthro[3,4-b]oxirene-2,3-diol + H2O + NADP+ | cytosol | 1.14.14.1 | CYP3A43 or CYP3A5 or CYP2C18 or CYP1B1 or CYP2C9 or CYP2C8 or CYP1A1 or CYP3A4 or CYP3A7 or CYP2C19 or CYP3A7-CYP3A51P | - Closed in the default model.
MAR07053 | 7,12-dimethylbenz[a]anthracene + H+ + NADPH + O2 → 7-hydroxymethyl-12-methylbenz[a]anthracene + H2O + NADP+ | cytosol | 1.14.14.1 | CYP3A43 or CYP3A5 or CYP2C18 or CYP1B1 or CYP2C9 or CYP2C8 or CYP1A1 or CYP3A4 or CYP3A7 or CYP2C19 | - Closed in the default model.
MAR07057 | 7-hydroxymethyl-12-methylbenz[a]anthracene + PAPS → 7-hydroxymethyl-12-methylbenz[a]anthracene sulfate + PAP | cytosol | 2.8.2.14 | SULT2A1 | - Closed in the default model.
MAR07054 | 7,12-dimethylbenz[a]anthracene + H+ + NADPH + O2 → 7,12-dimethylbenz[a]anthracene 5,6-oxide + H2O + NADP+ | cytosol | 1.14.14.1 | CYP3A43 or CYP3A5 or CYP2C18 or CYP1B1 or CYP2C9 or CYP2C8 or CYP1A1 or CYP3A4 or CYP3A7 or CYP2C19 or CYP3A7-CYP3A51P | - Closed in the default model.
MAR07058 | 7,12-dimethylbenz[a]anthracene 5,6-oxide + H2O → trans-5,6-dihydro-5,6-dihydroxy-7,12-dimethylbenz[a]anthracene | cytosol | 3.3.2.9 | EPHX1 | - Closed in the default model.
MAR07059 | 4-(n-nitrosomethylamino)-1-(3-pyridyl)-1-butanone + H+ + NADPH → 4-(methylnitrosamino)-1-(3-pyridyl)-1-butanol + NADP+ | cytosol | 1.1.1.146, 1.1.1.184, 1.3.1.20 | DHDH or HSD11B1 or AKR1C2 or CBR1 or CBR3 or AKR1C1 or AKR1C3 or AKR1C4 | - Closed in the default model.
MAR07063 | 4-(methylnitrosamino)-1-(3-pyridyl)-1-butanol + H+ + NADPH + O2 → 1-(methylnitrosoamino)-4-(3-pyridinyl)-1,4-butanediol + H2O + NADP+ | cytosol | - | CYP2A13 | - Closed in the default model.
MAR07073 | 1-(methylnitrosoamino)-4-(3-pyridinyl)-1,4-butanediol → 5-(3-pyridyl)-2-hydroxytetrahydrofuran + N-nitrosomethanamine | cytosol | - | - | - Closed in the default model.
MAR07074 | 5-(3-pyridyl)-2-hydroxytetrahydrofuran + NADPH + O2 → gamma-hydroxy-3-pyridinebutanoate + H2O + NADP+ | cytosol | - | - | - Closed in the default model.
MAR07064 | 4-(methylnitrosamino)-1-(3-pyridyl)-1-butanol + H+ + NADPH + O2 → alpha-[3-[(hydroxymethyl)nitrosoamino]propyl]-3-pyridinemethanol + H2O + NADP+ | cytosol | - | CYP2A13 | - Closed in the default model.
MAR07077 | alpha-[3-[(hydroxymethyl)nitrosoamino]propyl]-3-pyridinemethanol → alpha-[3-(nitrosoamino)propyl]-3-pyridinemethanol + formaldehyde | cytosol | - | - | - Closed in the default model.
MAR07075 | alpha-[3-(nitrosoamino)propyl]-3-pyridinemethanol → 1-(3-pyridinyl)-1,4-butanediol + nitrogen | cytosol | - | - | - Closed in the default model.
MAR07076 | 1-(3-pyridinyl)-1,4-butanediol + NADPH + O2 → gamma-hydroxy-3-pyridinebutanoate + 2 H+ + H2O + NADP+ | cytosol | - | - | - Closed in the default model.
MAR07065 | 4-(methylnitrosamino)-1-(3-pyridyl)-1-butanol + UDP-glucuronate → 4-(methylnitrosamino)-1-(3-pyridyl)-1-butanol glucuronide + UDP | cytosol | 2.4.1.17 | UGT2B10 or UGT2A3 or UGT2B28 or UGT3A1 or UGT2B4 or UGT1A6 or UGT3A2 or UGT2B7 or UGT2A1 or UGT2B15 or UGT2B17 or UGT2B11 or UGT1A5 or UGT1A9 or UGT1A1 or UGT1A8 or UGT1A10 or UGT1A3 or UGT1A7 or UGT1A4 | - Closed in the default model.
MAR07066 | 4-(methylnitrosamino)-1-(3-pyridyl)-1-butanol + UDP-glucuronate → NNAL-N-glucuronide + UDP | cytosol | 2.4.1.17 | UGT2B10 or UGT2A3 or UGT2B28 or UGT3A1 or UGT2B4 or UGT1A6 or UGT3A2 or UGT2B7 or UGT2A1 or UGT2B15 or UGT2B17 or UGT2B11 or UGT1A5 or UGT1A9 or UGT1A1 or UGT1A8 or UGT1A10 or UGT1A3 or UGT1A7 or UGT1A4 | - Closed in the default model.
MAR07067 | 4-(methylnitrosamino)-1-(3-pyridyl)-1-butanol + H+ + NADPH + O2 → 4-(methylnitrosamino)-1-(3-pyridyl-N-oxide)-1-butanol + H2O + NADP+ | cytosol | - | - | - Closed in the default model.
MAR07060 | 4-(n-nitrosomethylamino)-1-(3-pyridyl)-1-butanone + H+ + NADPH + O2 → 4-[(hydroxymethyl)nitrosoamino]-1-(3-pyridinyl)-1-butanone + H2O + NADP+ | cytosol | 1.14.14.1 | CYP3A43 or CYP3A5 or CYP2C18 or CYP1B1 or CYP2C9 or CYP2C8 or CYP1A1 or CYP3A4 or CYP3A7 or CYP2C19 or CYP3A7-CYP3A51P | - Closed in the default model.
MAR07068 | 4-[(hydroxymethyl)nitrosoamino]-1-(3-pyridinyl)-1-butanone → 4-(nitrosoamino)-1-(3-pyridinyl)-1-butanone + formaldehyde | cytosol | - | - | - Closed in the default model.
MAR07069 | 4-(nitrosoamino)-1-(3-pyridinyl)-1-butanone → 4-hydroxy-1-(3-pyridinyl)-1-butanone + nitrogen | cytosol | - | - | - Closed in the default model.
MAR07070 | 4-hydroxy-1-(3-pyridinyl)-1-butanone + NADPH + O2 → 3-succinoylpyridine + H+ + H2O + NADP+ | cytosol | - | - | - Closed in the default model.
MAR07061 | 4-(n-nitrosomethylamino)-1-(3-pyridyl)-1-butanone + H+ + NADPH + O2 → 4-hydroxy-4-(methylnitrosoamino)-1-(3-pyridinyl)-1-butanone + H2O + NADP+ | cytosol | 1.14.14.1 | CYP2D6 or CYP2E1 or CYP2A13 or CYP2A7 or CYP2A6 | - Closed in the default model.
MAR07071 | 4-hydroxy-4-(methylnitrosoamino)-1-(3-pyridinyl)-1-butanone → 4-oxo-1-(3-pyridyl)-1-butanone + N-nitrosomethanamine | cytosol | - | - | - Closed in the default model.
MAR07072 | 4-oxo-1-(3-pyridyl)-1-butanone + H+ + NADPH + O2 → 3-succinoylpyridine + H2O + NADP+ | cytosol | - | - | - Closed in the default model.
MAR07062 | 4-(n-nitrosomethylamino)-1-(3-pyridyl)-1-butanone + H+ + NADPH + O2 → 4-(methylnitrosamino)-1-(1-oxido-3-pyridinyl)-1-butanone + H2O + NADP+ | cytosol | - | - | - Closed in the default model.
MAR07078 | 1-nitronaphthalene + 2 H+ + NADPH + O2 → 1-nitronaphthalene-5,6-oxide + H2O + NADP+ | cytosol | 1.14.14.1 | CYP3A43 or CYP3A5 or CYP2C18 or CYP1B1 or CYP2C9 or CYP2C8 or CYP1A1 or CYP3A4 or CYP3A7 or CYP2C19 or CYP3A7-CYP3A51P | - Closed in the default model.
MAR07081 | 1-nitronaphthalene-5,6-oxide + H2O → 1-nitro-5,6-dihydroxy-dihydronaphthalene | cytosol | 3.3.2.9 | EPHX1 | - Closed in the default model.
MAR07082 | 1-nitronaphthalene + 2 H+ + NADPH + O2 → 1-nitronaphthalene-7,8-oxide + H2O + NADP+ | cytosol | 1.14.14.1 | CYP3A43 or CYP3A5 or CYP2C18 or CYP1B1 or CYP2C9 or CYP2C8 or CYP1A1 or CYP3A4 or CYP3A7 or CYP2C19 or CYP3A7-CYP3A51P | - Closed in the default model.
MAR07085 | 1-nitronaphthalene + 3 H+ → 1-nitrosonaphthalene + H2O | cytosol | - | - | - Closed in the default model.
MAR07086 | 1-nitrosonaphthalene + 2 H+ → N-hydroxy-1-aminonaphthalene | cytosol | - | - | - Closed in the default model.
MAR07087 | 2 H+ + N-hydroxy-1-aminonaphthalene → 1-naphthylamine + H2O | cytosol | - | - | - Closed in the default model.
MAR07088 | 1,1-dichloroethylene + H+ + NADPH + O2 → 2,2-dichloroacetaldehyde + H2O + NADP+ | cytosol | 1.14.14.1 | CYP3A43 or CYP3A5 or CYP2C18 or CYP1B1 or CYP2C9 or CYP2C8 or CYP1A1 or CYP3A4 or CYP3A7 or CYP2C19 or CYP3A7-CYP3A51P | - Closed in the default model.
MAR07090 | 2,2-dichloroacetaldehyde + H2O → 2,2-dichloro-1,1-ethanediol | cytosol | - | - | - Closed in the default model.
MAR07099 | 1,2-dibromoethane + NADPH + O2 → 2-bromoacetaldehyde + H2O + hydrobromic acid + NADP+ | cytosol | 1.14.14.1 | CYP2E1 | - Closed in the default model.
MAR07688 | PAPS + PNP → 4-nitrophenyl-sulfate + H+ + PAP | cytosol | 2.8.2.1 | SULT1A1 or SULT1A2 or SULT1A4 or SULT1A3 | - Closed in the default model.
MAR08032 | debrisoquin + H+ + NADPH + O2 → 4-hydroxy-debrisoquine + H2O + NADP+ | cytosol | 1.14.13.- | CYP2C9 or CYP2C19 | -
MAR08034 | H+ + NADPH + O2 + PNP → 4-nitrocatechol + H2O + NADP+ | cytosol | 1.14.13.- | CYP2E1 | - Closed in the default model.
MAR08036 | H+ + lauric acid + NADPH + O2 → 12-hydroxydodecanoic acid + H2O + NADP+ | cytosol | 1.14.15.3 | CYP4A22 or CYP4A11 | -
MAR08037 | H+ + myristic acid + NADPH + O2 → 14-hydroxytetradecanoic acid + H2O + NADP+ | cytosol | 1.14.15.3 | CYP4A22 or CYP4A11 | - Closed in the default model.
MAR08038 | H+ + NADPH + O2 + palmitate → 16-hydroxyhexadecanoic acid + H2O + NADP+ | cytosol | 1.14.15.3 | CYP4A22 or CYP4A11 | -
MAR08040 | coumarin + H+ + NADPH + O2 → H2O + NADP+ + umbelliferone | cytosol | 1.14.14.1 | CYP2A13 or CYP2A7 or CYP2A6 | - Closed in the default model.
MAR08043 | antipyrine + H+ + NADPH + 0.5 O2 → edaravone + methanol + NADP+ | cytosol | 1.14.14.1 | CYP2C18 | -
MAR08046 | H+ + NADPH + O2 + omeprazole → 5-hydroxy-omeprazole + H2O + NADP+ | cytosol | 1.14.13.- | CYP2C19 | -
MAR08049 | H+ + NADPH + O2 + paclitaxel → 6-hydroxypaclitaxel + H2O + NADP+ | cytosol | 1.14.14.1 | CYP2C8 | - Closed in the default model.
MAR08052 | H+ + NADPH + O2 + tolbutamide → 4-hydroxy-tolbutamide + H2O + NADP+ | cytosol | 1.14.13.- | CYP2C9 | - Closed in the default model.
MAR08055 | H+ + NADPH + nifedipine + O2 → H2O + hydroxy-nifedipine + NADP+ | cytosol | 1.14.13.32 | CYP3A4 | - Closed in the default model.
MAR08059 | ebastine + H+ + NADPH + O2 → H2O + hydroxylated-ebastine + NADP+ | endoplasmic reticulum | 1.14.14.1 | CYP4F12 | - Closed in the default model.
MAR08596 | H+ + limonene + NADPH + O2 → (-)-trans-carveol + H2O + NADP+ | cytosol | 1.14.13.80 | CYP2C9 or CYP2C19 | -
MAR08598 | H+ + limonene + NADPH + O2 → H2O + NADP+ + perillyl alcohol | cytosol | - | CYP2C9 or CYP2C19 | - Closed in the default model.
MAR08601 | (+)-alpha-pinene + H+ + NADPH + O2 → alpha-pinene-oxide + H2O + NADP+ | cytosol | - | CYP2C9 or CYP2C19 | - Closed in the default model.
MAR09569 | 4-nitrophenyl-phosphate + H2O → Pi + PNP | extracellular | 3.1.3.1, 3.1.3.2, 3.1.3.41 | ALDH3B1 or ACP3 or ACP5 or ACP2 or ACP4 or ACP1 or PXYLP1 or ALPL or ACP6 or ALPP or ALPG or ALPI or ALDH1A3 | 11797369, 1730777, 388794 Closed in the default model.
Boundary reactions, extracellular, closed by default: lovastatin-hydroxyacid form; pitavastatin-M13.

Genes: CYP3A43, CYP3A5, CYP2C18, CYP1B1, CYP2C9, CYP2C8, CYP1A1, CYP3A4, CYP3A7, CYP2C19, CYP3A7-CYP3A51P, MGST1, GSTO2, GSTP1, MGST2, GSTT2, GSTM1, GSTM5, GSTM3, MGST3, GSTO1, GSTM4, GSTA4, GSTA3, GSTA5, GSTK1, GSTM2, GSTA1, GSTA2, EPHX1, DHDH, AKR1C2, AKR1C1, AKR1C3, AKR1C4, CYP1A2, AKR7A2, AKR7A3, ALDH3B1, ALDH3A1, ALDH3B2, ALDH1A3, ADHFE1, ADH6, ADH1A, ADH7, ADH1B, ADH5, ADH4, ADH1C, UGT2B10, UGT2A3, UGT2B28, UGT3A1, UGT2B4, UGT1A6, UGT3A2, UGT2B7, UGT2A1, UGT2B15, UGT2B17, UGT2B11, UGT1A5, UGT1A9, UGT1A1, UGT1A8, UGT1A10, UGT1A3, UGT1A7, UGT1A4, CYP2E1, SULT2A1, HSD11B1, CBR1, CBR3, CYP2D6, CYP2A13, CYP2A7, CYP2A6, GSTT2B, SULT1A1, SULT1A2, SULT1A4, SULT1A3, CYP4A22, CYP4A11, CYP4F12, ACP3, ACP5, ACP2, ACP4, ACP1, PXYLP1, ALPL, ACP6, ALPP, ALPG, ALPI